Magnetospirillum_magneticum_AMB (FreilichLab/Supplementary_methanogenesis): D-Glutamine and D-glutamate metabolism
Organism: Paramagnetospirillum magneticum
4 reactions and 4 genes.
The model file names no subsystems; reactions are grouped by the subsystem or pathway that their identifiers have in BiGG, VMH, KEGG or MetaCyc, so a group may be only a fragment of its pathway.

1. UDP-N-acetylmuramate:L-alanine ligase (ADP-forming) (rxn02286_c0), EC 6.3.2.8
   ATP + L-Alanine + UDP-MurNAc → ADP + H+ + UDP-N-acetylmuramoyl-L-alanine + Phosphate  (cytosol_0)

2. UDP-N-acetylmuramoyl-L-alanine:D-glutamate ligase(ADP-forming) (rxn02008_c0), EC 6.3.2.9
   D-Glutamate + ATP + UDP-N-acetylmuramoyl-L-alanine → UDP-N-acetylmuramoyl-L-alanyl-D-glutamate + ADP + H+ + Phosphate  (cytosol_0)

3. glutamate racemase (rxn00193_c0), EC 5.1.1.3
   L-Glutamate ⇌ D-Glutamate  (cytosol_0)
   Genes: fig_6666666_883286_peg_225 or fig_6666666_883286_peg_3738 or fig_6666666_883286_peg_3793

4. D glutamate hydro lyase cyclizing 5 oxo D proline forming (rxn01157_c0), EC 4.2.1.48
   D-Glutamate ⇌ H2O + 5-Oxo-D-proline  (cytosol_0)
   Genes: fig_6666666_883286_peg_4397